AGORA2 Streptococcus sanguinis SK115: Vitamin B2 metabolism
Organism: Streptococcus sanguinis SK115
6 reactions and 12 genes.

- 4 Fe2+ + 4 H+ + O2 -> 4 Fe3+ + 2 H2O in the cytosol. Ferroxidase (EC 1.16.3.1), encoded by HMPREF9382_RS05445.
- ATP + GTP -> AMP + Guanosine 3-diphosphate 5-triphosphate + H+ in the cytosol. GTP diphosphokinase (EC 2.7.6.5), encoded by HMPREF9382_RS03700 or (WP_002906524.1 or HMPREF9382_RS08010 or WP_002905869.1 or WP_002907401.1 or HMPREF9382_RS10845).
- H2O + NMN -> phosphate + N-Ribosylnicotinamide in the cytosol. 5-Nucleotidase (dTMP) (EC 3.1.3.35, 3.1.3.5, 3.1.3.89), encoded by HMPREF9382_RS08130.
- ATP + Riboflavin -> ADP + FMN + H+ in the cytosol. Riboflavin Kinase (EC 2.7.1.26), encoded by 888810.3.855_17_19.peg.
- ATP + FMN + H+ -> FAD + Diphosphate in the cytosol. FMN Adenylyltransferase (EC 2.7.7.2), encoded by 888810.3.855_17_19.peg.
- FMN + H+ + NADH -> Reduced FMN + NAD+ in the cytosol. FMN reductase (EC 1.5.1.29), encoded by WP_002904464.1 or WP_002906345.1 or WP_002906610.1.